Pathway: Carbon metabolism - Methyloceanibacter caenitepidi
KEGG pathway mcg01200
Organism: Methyloceanibacter caenitepidi (Prokaryotes > Bacteria > Alphaproteobacteria > Methyloceanibacter)
Genes are placed on KEGG's reference pathway by orthology. The organism may not use every step.
Only part of this genome's gene assignments is listed here.
Class: Pathway map

Carbon metabolism is the most basic aspect of life. This map presents an overall view of central carbon metabolism, where the number of carbons is shown for each compound denoted by a circle, excluding a cofactor (CoA, CoM, THF, or THMPT) that is replaced by an asterisk. The map contains carbon utilization pathways of glycolysis (map00010), pentose phosphate pathway (map00030), and citrate cycle (map00020), and six known carbon fixation pathways (map00710 and map00720) as well as some pathways of methane metabolism (map00680). The six carbon fixation pathways are: (1) reductive pentose phosphate cycle (Calvin cycle) in plants and cyanobacteria that perform oxygenic photosynthesis, (2) reductive citrate cycle in photosynthetic green sulfur bacteria and some chemolithoautotrophs, (3) 3-hydroxypropionate bi-cycle in photosynthetic green nonsulfur bacteria, two variants of 4-hydroxybutyrate pathways in Crenarchaeota called (4) hydroxypropionate-hydroxybutyrate cycle and (5) dicarboxylate-hydroxybutyrate cycle, and (6) reductive acetyl-CoA pathway in methanogenic bacteria.

Pentose phosphate pathway (Pentose phosphate cycle) (module M00004, complete in this genome):
Step 1: beta-D-Glucose 6-phosphate => D-Glucono-1,5-lactone 6-phosphate. beta-D-Glucose 6-phosphate + NADP+ <=> D-Glucono-1,5-lactone 6-phosphate + NADPH + H+ (R02736, EC 1.1.1.363, 1.1.1.49). Catalysed by glucose-6-phosphate 1-dehydrogenase: GL4_1339. Alternatively: beta-D-Glucose 6-phosphate + NAD+ <=> D-Glucono-1,5-lactone 6-phosphate + NADH + H+ (R10907, EC 1.1.1.363). Catalysed by glucose-6-phosphate 1-dehydrogenase: GL4_1339.
Step 2: D-Glucono-1,5-lactone 6-phosphate => 6-Phospho-D-gluconate. D-Glucono-1,5-lactone 6-phosphate + H2O <=> 6-Phospho-D-gluconate (R02035, EC 3.1.1.31). Catalysed by 6-phosphogluconolactonase: GL4_1330.
Step 3: 6-Phospho-D-gluconate => D-Ribulose 5-phosphate. 6-Phospho-D-gluconate + NADP+ <=> D-Ribulose 5-phosphate + CO2 + NADPH + H+ (R01528, EC 1.1.1.44). Catalysed by 6-phosphogluconate dehydrogenase: GL4_1340. Alternatively: 6-Phospho-D-gluconate + NAD+ <=> D-Ribulose 5-phosphate + CO2 + NADH + H+ (R10221, EC 1.1.1.343). Catalysed by 6-phosphogluconate dehydrogenase: GL4_1340.
Step 4: D-Ribulose 5-phosphate <=> D-Xylulose 5-phosphate (R01529, EC 5.1.3.1). Catalysed by ribulose-phosphate 3-epimerase: GL4_1331.
Step 5: From the product of step 3: D-Ribulose 5-phosphate <=> D-Ribose 5-phosphate. D-Ribose 5-phosphate <=> D-Ribulose 5-phosphate (R01056, EC 5.3.1.6). Catalysed by ribose 5-phosphate isomerase A: GL4_2479.
Step 6: D-Ribose 5-phosphate + D-Xylulose 5-phosphate <=> Sedoheptulose 7-phosphate + D-Glyceraldehyde 3-phosphate. Sedoheptulose 7-phosphate + D-Glyceraldehyde 3-phosphate <=> D-Ribose 5-phosphate + D-Xylulose 5-phosphate (R01641, EC 2.2.1.1). Catalysed by transketolase: GL4_1341.
Step 7: Sedoheptulose 7-phosphate + D-Glyceraldehyde 3-phosphate <=> D-Erythrose 4-phosphate + D-Fructose 6-phosphate (R08575, EC 2.2.1.2). Catalysed by transaldolase: GL4_1337.
Step 8: D-Erythrose 4-phosphate + D-Xylulose 5-phosphate <=> D-Fructose 6-phosphate + D-Glyceraldehyde 3-phosphate. D-Fructose 6-phosphate + D-Glyceraldehyde 3-phosphate <=> D-Erythrose 4-phosphate + D-Xylulose 5-phosphate (R01067, EC 2.2.1.1). Catalysed by transketolase: GL4_1341.
Step 9: D-Fructose 6-phosphate <=> alpha-D-Glucose 6-phosphate. alpha-D-Glucose 6-phosphate <=> D-Fructose 6-phosphate (R13199, EC 5.3.1.9). Catalysed by glucose-6-phosphate isomerase: GL4_1336.
Step 10: alpha-D-Glucose 6-phosphate <=> beta-D-Glucose 6-phosphate (R02739, EC 5.3.1.9). Catalysed by glucose-6-phosphate isomerase: GL4_1336.

Glycolysis (Embden-Meyerhof pathway), glucose => pyruvate (module M00001, complete in this genome):
Step 1: alpha-D-Glucose => alpha-D-Glucose 6-phosphate. ATP + alpha-D-Glucose <=> ADP + alpha-D-Glucose 6-phosphate (R01786, EC 2.7.1.2). Catalysed by glucokinase: GL4_1373.
Step 2: alpha-D-Glucose 6-phosphate <=> D-Fructose 6-phosphate. Reaction R13199 (GL4_1336), as in step 9 of module M00004.
Step 3: D-Fructose 6-phosphate => D-Fructose 1,6-bisphosphate. ATP + D-Fructose 6-phosphate <=> ADP + D-Fructose 1,6-bisphosphate (R00756, EC 2.7.1.11). Catalysed by ATP-dependent phosphofructokinase / diphosphate-dependent phosphofructokinase: GL4_0665.
Step 4: D-Fructose 1,6-bisphosphate <=> Glycerone phosphate + D-Glyceraldehyde 3-phosphate (R01068, EC 4.1.2.13). Catalysed by fructose-bisphosphate aldolase, class I: GL4_2760.
Step 5: Glycerone phosphate <=> D-Glyceraldehyde 3-phosphate. D-Glyceraldehyde 3-phosphate <=> Glycerone phosphate (R01015, EC 5.3.1.1). Catalysed by triosephosphate isomerase (TIM): GL4_2116.
Step 6: D-Glyceraldehyde 3-phosphate <=> 3-Phospho-D-glyceroyl phosphate. D-Glyceraldehyde 3-phosphate + Orthophosphate + NAD+ <=> 3-Phospho-D-glyceroyl phosphate + NADH + H+ (R01061, EC 1.2.1.12). Catalysed by glyceraldehyde 3-phosphate dehydrogenase (phosphorylating): GL4_1648.
Step 7: 3-Phospho-D-glyceroyl phosphate <=> 3-Phospho-D-glycerate. ATP + 3-Phospho-D-glycerate <=> ADP + 3-Phospho-D-glyceroyl phosphate (R01512, EC 2.7.2.3). Catalysed by phosphoglycerate kinase: GL4_1649.
Step 8: 3-Phospho-D-glycerate <=> 2-Phospho-D-glycerate. 2-Phospho-D-glycerate <=> 3-Phospho-D-glycerate (R01518, EC 5.4.2.11). Catalysed by 2,3-bisphosphoglycerate-dependent phosphoglycerate mutase: GL4_0197, GL4_0292.
Step 9: 2-Phospho-D-glycerate <=> Phosphoenolpyruvate. 2-Phospho-D-glycerate <=> Phosphoenolpyruvate + H2O (R00658, EC 4.2.1.11). Catalysed by enolase 1/2/3: GL4_2130.
Step 10: Phosphoenolpyruvate => Pyruvate. ATP + Pyruvate <=> ADP + Phosphoenolpyruvate (R00200, EC 2.7.1.40). Catalysed by pyruvate kinase: GL4_3092.

Formaldehyde assimilation, serine pathway (module M00346, complete in this genome):
Step 1: Glycine => L-Serine. 5,10-Methylenetetrahydrofolate + Glycine + H2O <=> Tetrahydrofolate + L-Serine (R00945, EC 2.1.2.1). Catalysed by glycine hydroxymethyltransferase: GL4_1969.
Step 2: L-Serine => Hydroxypyruvate. L-Serine + Glyoxylate <=> Hydroxypyruvate + Glycine (R00588, EC 2.6.1.45). Catalysed by alanine-glyoxylate transaminase / serine-glyoxylate transaminase / serine-pyruvate transaminase: GL4_3378.
Step 3: Hydroxypyruvate => D-Glycerate. D-Glycerate + NAD+ <=> Hydroxypyruvate + NADH + H+ (R01388, EC 1.1.1.29). Catalysed by glycerate dehydrogenase: GL4_3377.
Step 4: D-Glycerate => 2-Phospho-D-glycerate. D-Glycerate + ATP <=> 2-Phospho-D-glycerate + ADP (R08572, EC 2.7.1.165). Catalysed by glycerate 2-kinase: GL4_3381.
Step 5: 2-Phospho-D-glycerate <=> Phosphoenolpyruvate. Reaction R00658 (GL4_2130), as in step 9 of module M00001.
Step 6: Phosphoenolpyruvate => Oxaloacetate. Orthophosphate + Oxaloacetate <=> H2O + Phosphoenolpyruvate + CO2 (R00345, EC 4.1.1.31). Catalysed by phosphoenolpyruvate carboxylase: GL4_3372.
Step 7: Oxaloacetate <=> (S)-Malate. (S)-Malate + NAD+ <=> Oxaloacetate + NADH + H+ (R00342, EC 1.1.1.37). Catalysed by malate dehydrogenase: GL4_0105.
Step 8: (S)-Malate => L-Malyl-CoA. ATP + (S)-Malate + CoA <=> ADP + Orthophosphate + L-Malyl-CoA (R01256, EC 6.2.1.9). Catalysed by malate-CoA ligase subunit alpha: GL4_3373; malate-CoA ligase subunit beta: GL4_3374.
Step 9: L-Malyl-CoA <=> Glyoxylate. L-Malyl-CoA <=> Acetyl-CoA + Glyoxylate (R00473, EC 4.1.3.24). Catalysed by malyl-CoA/(S)-citramalyl-CoA lyase: GL4_3371.
Step 10: Glyoxylate => Glycine. Reaction R00588 (GL4_3378), as in step 2 of module M00346.

Citrate cycle (TCA cycle, Krebs cycle) (module M00009, complete in this genome):
Step 1: Acetyl-CoA + Oxaloacetate <=> Citrate. Citrate + CoA <=> Acetyl-CoA + H2O + Oxaloacetate (R00351, EC 2.3.3.1). Catalysed by citrate synthase: GL4_2103.
Step 2: Citrate => Isocitrate. Citrate <=> cis-Aconitate + H2O (R01325, EC 4.2.1.3). Catalysed by aconitate hydratase A / 2-methylisocitrate dehydratase: GL4_0055. Then: Isocitrate <=> cis-Aconitate + H2O (R01900, EC 4.2.1.3). Catalysed by aconitate hydratase A / 2-methylisocitrate dehydratase: GL4_0055. Alternatively: Citrate <=> Isocitrate (R01324, EC 4.2.1.3). Catalysed by aconitate hydratase A / 2-methylisocitrate dehydratase: GL4_0055.
Step 3: Isocitrate => 2-Oxoglutarate. Isocitrate + NADP+ <=> Oxalosuccinate + NADPH + H+ (R01899, EC 1.1.1.42). Catalysed by isocitrate dehydrogenase: GL4_1694. Then: Oxalosuccinate <=> 2-Oxoglutarate + CO2 (R00268, EC 1.1.1.42). Catalysed by isocitrate dehydrogenase: GL4_1694. Alternatively: Isocitrate + NADP+ <=> 2-Oxoglutarate + CO2 + NADPH + H+ (R00267, EC 1.1.1.42). Catalysed by isocitrate dehydrogenase: GL4_1694.
Step 4: 2-Oxoglutarate + Enzyme N6-(lipoyl)lysine => [Dihydrolipoyllysine-residue succinyltransferase] S-succinyldihydrolipoyllysine. 2-Oxoglutarate + Thiamin diphosphate <=> 3-Carboxy-1-hydroxypropyl-ThPP + CO2 (R00621, EC 1.2.4.2). Catalysed by 2-oxoglutarate dehydrogenase E1 component: GL4_0108. Then: 3-Carboxy-1-hydroxypropyl-ThPP + Enzyme N6-(lipoyl)lysine <=> [Dihydrolipoyllysine-residue succinyltransferase] S-succinyldihydrolipoyllysine + Thiamin diphosphate (R03316, EC 1.2.4.2). Catalysed by 2-oxoglutarate dehydrogenase E1 component: GL4_0108. Alternatively: 2-Oxoglutarate + Enzyme N6-(lipoyl)lysine <=> [Dihydrolipoyllysine-residue succinyltransferase] S-succinyldihydrolipoyllysine + CO2 (R01700, EC 1.2.4.2). Catalysed by 2-oxoglutarate dehydrogenase E1 component: GL4_0108.
Step 5: [Dihydrolipoyllysine-residue succinyltransferase] S-succinyldihydrolipoyllysine => Succinyl-CoA + Enzyme N6-(dihydrolipoyl)lysine. Succinyl-CoA + Enzyme N6-(dihydrolipoyl)lysine <=> CoA + [Dihydrolipoyllysine-residue succinyltransferase] S-succinyldihydrolipoyllysine (R02570, EC 2.3.1.61). Catalysed by 2-oxoglutarate dehydrogenase E2 component (dihydrolipoamide succinyltransferase): GL4_0109.
Step 6: Enzyme N6-(dihydrolipoyl)lysine => Enzyme N6-(lipoyl)lysine. Enzyme N6-(dihydrolipoyl)lysine + NAD+ <=> Enzyme N6-(lipoyl)lysine + NADH + H+ (R07618, EC 1.8.1.4). Catalysed by dihydrolipoyl dehydrogenase: GL4_2138.
Step 7: Succinyl-CoA <=> Succinate. ATP + Succinate + CoA <=> ADP + Orthophosphate + Succinyl-CoA (R00405, EC 6.2.1.5). Catalysed by succinyl-CoA synthetase alpha subunit: GL4_0107; succinyl-CoA synthetase beta subunit: GL4_0106.
Step 8: Succinate <=> Fumarate. Quinone + Succinate <=> Hydroquinone + Fumarate (R02164, EC 1.3.5.1). Catalysed by succinate dehydrogenase flavoprotein subunit: GL4_0100; succinate dehydrogenase iron-sulfur subunit: GL4_0101; succinate dehydrogenase cytochrome b subunit: GL4_0098; succinate dehydrogenase membrane anchor subunit: GL4_0099.
Step 9: Fumarate <=> (S)-Malate. (S)-Malate <=> Fumarate + H2O (R01082, EC 4.2.1.2). Catalysed by fumarate hydratase, class II: GL4_1597.
Step 10: (S)-Malate <=> Oxaloacetate. Reaction R00342 (GL4_0105), as in step 7 of module M00346.

Glycine cleavage system (module M00621, complete in this genome):
Step 1: Glycine + Lipoylprotein <=> [Protein]-S8-aminomethyldihydrolipoyllysine + CO2 (R03425, EC 1.4.4.2). Catalysed by glycine cleavage system P protein (glycine dehydrogenase): GL4_3225.
Step 2: [Protein]-S8-aminomethyldihydrolipoyllysine + Tetrahydrofolate <=> Dihydrolipoylprotein + 5,10-Methylenetetrahydrofolate + Ammonia (R04125, EC 2.1.2.10). Catalysed by glycine cleavage system T protein (aminomethyltransferase): GL4_3227.
Step 3: Dihydrolipoylprotein => Lipoylprotein. Dihydrolipoylprotein + NAD+ <=> Lipoylprotein + NADH + H+ (R03815, EC 1.8.1.4). Catalysed by dihydrolipoyl dehydrogenase: GL4_2138.
Step 4: From the substrate of step 2: Glycine + Tetrahydrofolate => Ammonia + 5,10-Methylenetetrahydrofolate. Glycine + Tetrahydrofolate + NAD+ <=> 5,10-Methylenetetrahydrofolate + Ammonia + CO2 + NADH + H+ (R01221, EC 1.4.1.27). Catalysed by glycine cleavage system P protein (glycine dehydrogenase): GL4_3225; dihydrolipoyl dehydrogenase: GL4_2138; glycine cleavage system T protein (aminomethyltransferase): GL4_3227; glycine cleavage system H protein: GL4_3226.

Serine biosynthesis, glycerate-3P => serine (module M00020, complete in this genome):
Step 1: 3-Phospho-D-glycerate => 3-Phosphonooxypyruvate. 3-Phospho-D-glycerate + NAD+ <=> 3-Phosphonooxypyruvate + NADH + H+ (R01513, EC 1.1.1.95). Catalysed by D-3-phosphoglycerate dehydrogenase / 2-oxoglutarate reductase: GL4_1320.
Step 2: 3-Phosphonooxypyruvate => O-Phospho-L-serine. O-Phospho-L-serine + 2-Oxoglutarate <=> 3-Phosphonooxypyruvate + L-Glutamate (R04173, EC 2.6.1.52). Catalysed by phosphoserine aminotransferase: GL4_2993.
Step 3: O-Phospho-L-serine => L-Serine. O-Phospho-L-serine + H2O <=> L-Serine + Orthophosphate (R00582, EC 3.1.3.3). Catalysed by phosphoserine phosphatase: GL4_1321.

Cysteine biosynthesis, serine => cysteine (module M00021, complete in this genome):
Step 1: L-Serine => O-Acetyl-L-serine. L-Serine + Acetyl-CoA <=> O-Acetyl-L-serine + CoA (R00586, EC 2.3.1.30). Catalysed by serine O-acetyltransferase: GL4_2387.
Step 2: O-Acetyl-L-serine + Hydrogen sulfide => L-Cysteine. O-Acetyl-L-serine + Hydrogen sulfide <=> L-Cysteine + Acetate (R00897, EC 2.5.1.47). Catalysed by cysteine synthase: GL4_2057.

Reductive pentose phosphate cycle (Calvin cycle) (module M00165, partly present):
Step 1: CO2 + D-Ribulose 1,5-bisphosphate => 3-Phospho-D-glycerate. Reaction R00024.
Step 2: 3-Phospho-D-glycerate <=> 3-Phospho-D-glyceroyl phosphate. Reaction R01512 (GL4_1649), as in step 7 of module M00001.
Step 3: 3-Phospho-D-glyceroyl phosphate <=> D-Glyceraldehyde 3-phosphate. Reaction R01061 (GL4_1648), as in step 6 of module M00001.
Step 4: D-Glyceraldehyde 3-phosphate <=> Glycerone phosphate. Reaction R01015 (GL4_2116), as in step 5 of module M00001.
Step 5: D-Glyceraldehyde 3-phosphate + Glycerone phosphate <=> D-Fructose 1,6-bisphosphate. Reaction R01068 (GL4_2760), as in step 4 of module M00001.
Step 6: D-Fructose 1,6-bisphosphate => D-Fructose 6-phosphate. D-Fructose 1,6-bisphosphate + H2O <=> D-Fructose 6-phosphate + Orthophosphate (R00762, EC 3.1.3.11). Catalysed by fructose-1,6-bisphosphatase II: GL4_1645; fructose-1,6-bisphosphatase II / sedoheptulose-1,7-bisphosphatase: GL4_2015.
Step 7: D-Fructose 6-phosphate + D-Glyceraldehyde 3-phosphate <=> D-Erythrose 4-phosphate + D-Xylulose 5-phosphate. Reaction R01067 (GL4_1341), as in step 8 of module M00004.
Step 8: D-Erythrose 4-phosphate + Glycerone phosphate => Sedoheptulose 1,7-bisphosphate. Sedoheptulose 1,7-bisphosphate <=> Glycerone phosphate + D-Erythrose 4-phosphate (R01829, EC 4.1.2.13). Catalysed by fructose-bisphosphate aldolase, class I: GL4_2760.
Step 9: From the product of step 7: D-Erythrose 4-phosphate + D-Fructose 6-phosphate <=> Sedoheptulose 7-phosphate + D-Glyceraldehyde 3-phosphate. Reaction R08575 (GL4_1337), as in step 7 of module M00004.
Step 10: From the product of step 8: Sedoheptulose 1,7-bisphosphate => Sedoheptulose 7-phosphate. Sedoheptulose 1,7-bisphosphate + H2O <=> Sedoheptulose 7-phosphate + Orthophosphate (R01845, EC 3.1.3.11, 3.1.3.37). Catalysed by fructose-1,6-bisphosphatase II / sedoheptulose-1,7-bisphosphatase: GL4_2015.
Step 11: Sedoheptulose 7-phosphate + D-Glyceraldehyde 3-phosphate <=> D-Ribose 5-phosphate + D-Xylulose 5-phosphate. Reaction R01641 (GL4_1341), as in step 6 of module M00004.
Step 12: D-Ribose 5-phosphate <=> D-Ribulose 5-phosphate. Reaction R01056 (GL4_2479), as in step 5 of module M00004.
Step 13: From the product of step 11: D-Xylulose 5-phosphate <=> D-Ribulose 5-phosphate. Reaction R01529 (GL4_1331), as in step 4 of module M00004.
Step 14: D-Ribulose 5-phosphate => D-Ribulose 1,5-bisphosphate. ATP + D-Ribulose 5-phosphate <=> ADP + D-Ribulose 1,5-bisphosphate (R01523, EC 2.7.1.19). Catalysed by phosphoribulokinase: GL4_1646.

Ethylmalonyl pathway (module M00373, partly present):
Step 1: Acetyl-CoA <=> Acetoacetyl-CoA. Reaction R00238.
Step 2: Acetoacetyl-CoA <=> (R)-3-Hydroxybutanoyl-CoA. (R)-3-Hydroxybutanoyl-CoA + NADP+ <=> Acetoacetyl-CoA + NADPH + H+ (R01977, EC 1.1.1.36). Catalysed by acetoacetyl-CoA reductase: GL4_0015.
Step 3: (R)-3-Hydroxybutanoyl-CoA <=> Crotonoyl-CoA. (R)-3-Hydroxybutanoyl-CoA <=> Crotonoyl-CoA + H2O (R03027, EC 4.2.1.55). Catalysed by 3-hydroxybutyryl-CoA dehydratase: GL4_0954.
Step 4: Crotonoyl-CoA => (2S)-Ethylmalonyl-CoA. (2S)-Ethylmalonyl-CoA + NADP+ <=> Crotonoyl-CoA + CO2 + NADPH + H+ (R09291, EC 1.3.1.85). Catalysed by crotonyl-CoA carboxylase/reductase: GL4_3337.
Step 5: (2S)-Ethylmalonyl-CoA <=> (2R)-Ethylmalonyl-CoA (R09979, EC 5.1.99.1). Catalysed by methylmalonyl-CoA/ethylmalonyl-CoA epimerase: GL4_2084.
Step 6: (2R)-Ethylmalonyl-CoA <=> (2S)-Methylsuccinyl-CoA (R09292, EC 5.4.99.63). Catalysed by ethylmalonyl-CoA mutase: GL4_3338.
Step 7: (2S)-Methylsuccinyl-CoA => 2-Methylfumaryl-CoA. (2S)-Methylsuccinyl-CoA + Electron-transferring flavoprotein <=> 2-Methylfumaryl-CoA + Reduced electron-transferring flavoprotein (R09293, EC 1.3.8.12). Catalysed by (2S)-methylsuccinyl-CoA dehydrogenase: GL4_3336.
Step 8: 2-Methylfumaryl-CoA <=> L-erythro-3-Methylmalyl-CoA. L-erythro-3-Methylmalyl-CoA <=> 2-Methylfumaryl-CoA + H2O (R05076, EC 4.2.1.148). Catalysed by 2-methylfumaryl-CoA hydratase: GL4_0095.
Step 9: L-erythro-3-Methylmalyl-CoA <=> Propanoyl-CoA + Glyoxylate. Propanoyl-CoA + Glyoxylate <=> L-erythro-3-Methylmalyl-CoA (R00934, EC 4.1.3.24). Catalysed by malyl-CoA/(S)-citramalyl-CoA lyase: GL4_3371.
Step 10: Glyoxylate <=> L-Malyl-CoA. Reaction R00473 (GL4_3371), as in step 9 of module M00346.
Step 11: L-Malyl-CoA => (S)-Malate. Reaction R10612.
Step 12: From the product of step 9: Propanoyl-CoA => (S)-Methylmalonyl-CoA. ATP + Propanoyl-CoA + HCO3- <=> ADP + Orthophosphate + (S)-Methylmalonyl-CoA (R01859, EC 6.4.1.3). Catalysed by propionyl-CoA carboxylase alpha subunit: GL4_2263; propionyl-CoA carboxylase beta subunit: GL4_2276.
Step 13: (S)-Methylmalonyl-CoA => (R)-Methylmalonyl-CoA. (R)-Methylmalonyl-CoA <=> (S)-Methylmalonyl-CoA (R02765, EC 5.1.99.1). Catalysed by methylmalonyl-CoA/ethylmalonyl-CoA epimerase: GL4_2084.
Step 14: (R)-Methylmalonyl-CoA => Succinyl-CoA. Reaction R00833.

Reductive citrate cycle (Arnon-Buchanan cycle) (module M00173, partly present):
Step 1: Acetyl-CoA <=> Pyruvate. Reaction R01196 or R10866.
Step 2: Pyruvate => Phosphoenolpyruvate. ATP + Pyruvate + H2O <=> AMP + Phosphoenolpyruvate + Orthophosphate (R00199, EC 2.7.9.2). Catalysed by pyruvate, water dikinase: GL4_1263. Alternatively: ATP + Pyruvate + Orthophosphate <=> AMP + Phosphoenolpyruvate + Diphosphate (R00206, EC 2.7.9.1). Catalysed by pyruvate, orthophosphate dikinase: GL4_1047.
Step 3: Phosphoenolpyruvate => Oxaloacetate. Reaction R00345 (GL4_3372), as in step 6 of module M00346.
Step 4: Oxaloacetate <=> (S)-Malate. Reaction R00342 (GL4_0105), as in step 7 of module M00346.
Step 5: (S)-Malate <=> Fumarate. Reaction R01082 (GL4_1597), as in step 9 of module M00009.
Step 6: Fumarate <=> Succinate. Reaction R02164 (GL4_0100, GL4_0101, GL4_0098, GL4_0099), as in step 8 of module M00009.
Step 7: Succinate <=> Succinyl-CoA. Reaction R00405 (GL4_0107, GL4_0106), as in step 7 of module M00009.
Step 8: Succinyl-CoA <=> 2-Oxoglutarate. Reaction R01197.
Step 9: 2-Oxoglutarate <=> Isocitrate. Reaction R00267 (GL4_1694), as in step 3 of module M00009.
Step 10: Isocitrate => cis-Aconitate. Reaction R01900 (GL4_0055), as in step 2 of module M00009.
Step 11: cis-Aconitate => Citrate. Reaction R01325 (GL4_0055), as in step 2 of module M00009.
Step 12: Citrate => (3S)-Citryl-CoA. Reaction R01322.
Step 13: (3S)-Citryl-CoA => Oxaloacetate + Acetyl-CoA. Reaction R00354.

Photorespiration (module M00532, partly present):
Step 1: D-Ribulose 1,5-bisphosphate => 2-Phosphoglycolate + 3-Phospho-D-glycerate. Reaction R03140.
Step 2: 2-Phosphoglycolate => Glycolate. Reaction R01334.
Step 3: Glycolate + Oxygen => Glyoxylate + Hydrogen peroxide. Reaction R00475.
Step 4: Hydrogen peroxide => Oxygen. 2 Hydrogen peroxide <=> Oxygen + 2 H2O (R00009, EC 1.11.1.6). Catalysed by catalase: GL4_0948.
Step 5: From the product of step 3: Glyoxylate + L-Glutamate => 2-Oxoglutarate + Glycine. Glycine + 2-Oxoglutarate <=> Glyoxylate + L-Glutamate (R00372, EC 2.6.1.44). Catalysed by alanine-glyoxylate transaminase / serine-glyoxylate transaminase / serine-pyruvate transaminase: GL4_3378.
* Alternative to step 5: Glyoxylate => Glycine. L-Alanine + Glyoxylate <=> Pyruvate + Glycine (R00369, EC 2.6.1.44). Catalysed by alanine-glyoxylate transaminase / serine-glyoxylate transaminase / serine-pyruvate transaminase: GL4_3378.
Step 6: Glycine => L-Serine. Reaction R00945 (GL4_1969), as in step 1 of module M00346.
Step 7: L-Serine + Glyoxylate => Hydroxypyruvate + Glycine. Reaction R00588 (GL4_3378), as in step 2 of module M00346.
Step 8: Hydroxypyruvate => D-Glycerate. Reaction R01388 (GL4_3377), as in step 3 of module M00346.
Step 9: D-Glycerate => 3-Phospho-D-glycerate. Reaction R01514.
Step 10: From the product of step 7: Glycine => Ammonia. Reaction R01221 (GL4_3225, GL4_2138, GL4_3227, GL4_3226), as in step 4 of module M00621.

Further reactions:
* Acetyl-CoA => Malonyl-CoA. ATP + Acetyl-CoA + HCO3- <=> ADP + Orthophosphate + Malonyl-CoA (R00742, EC 6.4.1.2). Catalysed by acetyl-CoA carboxylase, biotin carboxylase subunit: GL4_1735; acetyl-CoA carboxylase carboxyl transferase subunit alpha: GL4_3290; acetyl-CoA carboxylase carboxyl transferase subunit beta: GL4_0562; acetyl-CoA carboxylase biotin carboxyl carrier protein: GL4_1736.
* 3-Hydroxypropionyl-CoA => Propenoyl-CoA. 3-Hydroxypropionyl-CoA <=> Propenoyl-CoA + H2O (R03045, EC 4.2.1.17). Catalysed by 3-hydroxyacyl-CoA dehydrogenase / enoyl-CoA hydratase / 3-hydroxybutyryl-CoA epimerase: GL4_1718.
* (3S)-Citramalyl-CoA <=> Acetyl-CoA + Pyruvate (R00237, EC 4.1.3.25). Catalysed by malyl-CoA/(S)-citramalyl-CoA lyase: GL4_3371.
* Crotonoyl-CoA <=> (S)-3-Hydroxybutanoyl-CoA. (S)-3-Hydroxybutanoyl-CoA <=> Crotonoyl-CoA + H2O (R03026, EC 4.2.1.17). Catalysed by 3-hydroxyacyl-CoA dehydrogenase / enoyl-CoA hydratase / 3-hydroxybutyryl-CoA epimerase: GL4_1718.
* (S)-3-Hydroxybutanoyl-CoA <=> Acetoacetyl-CoA. (S)-3-Hydroxybutanoyl-CoA + NAD+ <=> Acetoacetyl-CoA + NADH + H+ (R01975, EC 1.1.1.35). Catalysed by 3-hydroxyacyl-CoA dehydrogenase / enoyl-CoA hydratase / 3-hydroxybutyryl-CoA epimerase: GL4_1718.
* CO2 <=> Formylmethanofuran. Formylmethanofuran + 2 Oxidized ferredoxin + H2O <=> Methanofuran + 2 Reduced ferredoxin + CO2 + 2 H+ (R03015, EC 1.2.7.12). Catalysed by formylmethanofuran dehydrogenase subunit A: GL4_1793; formylmethanofuran dehydrogenase subunit B: GL4_1792; formylmethanofuran dehydrogenase subunit C: GL4_1795.
* Formylmethanofuran => 5-Formyl-5,6,7,8-tetrahydromethanopterin. Formylmethanofuran + 5,6,7,8-Tetrahydromethanopterin <=> Methanofuran + 5-Formyl-5,6,7,8-tetrahydromethanopterin (R03390, EC 2.3.1.101). Catalysed by formylmethanofuran--tetrahydromethanopterin N-formyltransferase: GL4_1794.
* 5-Formyl-5,6,7,8-tetrahydromethanopterin <=> 5,10-Methenyltetrahydromethanopterin. 5,10-Methenyltetrahydromethanopterin + H2O <=> 5-Formyl-5,6,7,8-tetrahydromethanopterin + H+ (R03464, EC 3.5.4.27). Catalysed by methenyltetrahydromethanopterin cyclohydrolase: GL4_1786.
* Acetate <=> Acetyl phosphate. ATP + Acetate <=> ADP + Acetyl phosphate (R00315, EC 2.7.2.1). Catalysed by acetate kinase: GL4_0383.
* Acetate => Acetyl-CoA. ATP + Acetate + CoA <=> AMP + Diphosphate + Acetyl-CoA (R00235, EC 6.2.1.1). Catalysed by acetyl-CoA synthetase: GL4_0367.
* Formate + Tetrahydrofolate => 10-Formyltetrahydrofolate. Tetrahydrofolate + Formate + ATP <=> ADP + Orthophosphate + 10-Formyltetrahydrofolate (R00943, EC 6.3.4.3). Catalysed by formate--tetrahydrofolate ligase: GL4_3380.
* 10-Formyltetrahydrofolate => 5,10-Methenyltetrahydrofolate. 5,10-Methenyltetrahydrofolate + H2O <=> 10-Formyltetrahydrofolate + H+ (R01655, EC 3.5.4.9). Catalysed by methenyltetrahydrofolate cyclohydrolase: GL4_3375.
* 5,10-Methylenetetrahydrofolate => 5-Methyltetrahydrofolate. 5-Methyltetrahydrofolate + NAD+ <=> 5,10-Methylenetetrahydrofolate + NADH + H+ (R07168, EC 1.5.1.54). Catalysed by methylenetetrahydrofolate reductase (NADH): GL4_1543.
* Methanol => Formaldehyde. Methanol + 2 Ferricytochrome cL <=> Formaldehyde + 2 Ferrocytochrome cL + 2 H+ (R01146, EC 1.1.2.7). Catalysed by methanol dehydrogenase (cytochrome c) subunit 1: GL4_0421; methanol dehydrogenase (cytochrome c) subunit 2: GL4_0424.
* D-Ribose 5-phosphate <=> 5-Phospho-alpha-D-ribose 1-diphosphate. ATP + D-Ribose 5-phosphate <=> AMP + 5-Phospho-alpha-D-ribose 1-diphosphate (R01049, EC 2.7.6.1). Catalysed by ribose-phosphate pyrophosphokinase: GL4_2700.
* (Z)-But-2-ene-1,2,3-tricarboxylate <=> (2S,3R)-3-Hydroxybutane-1,2,3-tricarboxylate. (2S,3R)-3-Hydroxybutane-1,2,3-tricarboxylate <=> (Z)-But-2-ene-1,2,3-tricarboxylate + H2O (R04425, EC 4.2.1.99). Catalysed by aconitate hydratase A / 2-methylisocitrate dehydratase: GL4_0055.
* Pyruvate => Acetyl-CoA. Pyruvate + CoA + NAD+ <=> Acetyl-CoA + CO2 + NADH + H+ (R00209, EC 1.2.1.104). Catalysed by pyruvate dehydrogenase E1 component subunit alpha: GL4_2132; pyruvate dehydrogenase E1 component subunit beta: GL4_2133; dihydrolipoyl dehydrogenase: GL4_2138; pyruvate dehydrogenase E2 component (dihydrolipoyllysine-residue acetyltransferase): GL4_2135.
* (S)-3-Hydroxybutanoyl-CoA <=> Acetoacetyl-CoA. (S)-3-Hydroxybutanoyl-CoA + NADP+ <=> Acetoacetyl-CoA + NADPH + H+ (R01976, EC 1.1.1.157). Catalysed by 3-hydroxybutyryl-CoA dehydrogenase: GL4_3328.
* 2-Oxoglutarate => Succinyl-CoA. 2-Oxoglutarate + CoA + NAD+ <=> Succinyl-CoA + CO2 + NADH + H+ (R08549, EC 1.2.1.105). Catalysed by 2-oxoglutarate dehydrogenase E1 component: GL4_0108; dihydrolipoyl dehydrogenase: GL4_2138; 2-oxoglutarate dehydrogenase E2 component (dihydrolipoamide succinyltransferase): GL4_0109.
* alpha-D-Glucose 6-phosphate <=> beta-D-Fructose 6-phosphate (R02740, EC 5.3.1.9). Catalysed by glucose-6-phosphate isomerase: GL4_1336.
* Formylmethanofuran => Formate. Formylmethanofuran + H2O <=> Formate + Methanofuran (R08060, EC 1.2.7.12). Catalysed by formylmethanofuran dehydrogenase subunit A: GL4_1793; formylmethanofuran dehydrogenase subunit B: GL4_1792; formylmethanofuran dehydrogenase subunit C: GL4_1795.
* Formate => CO2. Formate + NAD+ <=> H+ + CO2 + NADH (R00519, EC 1.17.1.9). Catalysed by formate dehydrogenase: GL4_0089; formate dehydrogenase iron-sulfur subunit: GL4_1369; formate dehydrogenase subunit delta: GL4_1367; formate dehydrogenase subunit gamma: GL4_1370; formate dehydrogenase beta subunit: GL4_3221.
* 5,10-Methylenetetrahydromethanopterin => 5,10-Methenyltetrahydromethanopterin. 5,10-Methylenetetrahydromethanopterin + NADP+ <=> 5,10-Methenyltetrahydromethanopterin + NADPH (R08059, EC 1.5.1.-). Catalysed by methylene-tetrahydromethanopterin dehydrogenase: GL4_1788.
* Dimethylamine => Methylamine. Dimethylamine + H2O + Electron-transferring flavoprotein <=> Methylamine + Formaldehyde + Reduced electron-transferring flavoprotein (R01588, EC 1.5.8.1). Catalysed by dimethylamine/trimethylamine dehydrogenase: GL4_2663.
* Trimethylamine => Dimethylamine. Trimethylamine + H2O + Electron-transferring flavoprotein <=> Dimethylamine + Formaldehyde + Reduced electron-transferring flavoprotein (R02511, EC 1.5.8.2). Catalysed by dimethylamine/trimethylamine dehydrogenase: GL4_2663.
* Links beta-D-Glucose and D-Glucono-1,5-lactone. beta-D-Glucose + NAD+ <=> D-Glucono-1,5-lactone + NADH + H+ (R01520, EC 1.1.1.47). Catalysed by glucose 1-dehydrogenase: GL4_3181.
* D-Glucono-1,5-lactone => D-Gluconic acid. D-Glucono-1,5-lactone + H2O <=> D-Gluconic acid (R01519, EC 3.1.1.17). Catalysed by gluconolactonase: GL4_1419.
* Links beta-D-Glucose and D-Glucono-1,5-lactone. beta-D-Glucose + NADP+ <=> D-Glucono-1,5-lactone + NADPH + H+ (R01521, EC 1.1.1.47). Catalysed by glucose 1-dehydrogenase: GL4_3181.

Modules complete in this genome:
* Serine biosynthesis, glycerate-3P => serine (M00020)
* Cysteine biosynthesis, serine => cysteine (M00021)
* Formaldehyde assimilation, serine pathway (M00346)
* Citrate cycle, first carbon oxidation, oxaloacetate => 2-oxoglutarate (M00010)
* Citrate cycle, second carbon oxidation, 2-oxoglutarate => oxaloacetate (M00011)
* Glycolysis, core module involving three-carbon compounds (M00002)
* Pentose phosphate pathway (Pentose phosphate cycle) (M00004)
* PRPP biosynthesis, ribose-5P => PRPP (M00005)
* Pentose phosphate pathway, oxidative phase, glucose-6P => ribulose-5P (M00006)
* Glycolysis (Embden-Meyerhof pathway), glucose => pyruvate (M00001)
* Pentose phosphate pathway, non-oxidative phase, fructose-6P => ribose-5P (M00007)
* Citrate cycle (TCA cycle, Krebs cycle) (M00009)
* Glycine cleavage system (M00621)
* CAM (Crassulacean acid metabolism), dark (M00168)
* Pyruvate oxidation, pyruvate => acetyl-CoA (M00307)
